Cysteine and methionine metabolism in Ruminococcaceae bacterium UBA1417
Subsystem of 1952283.0 (lanl/friendlyNets), a genome-scale metabolic model of Ruminococcaceae bacterium UBA1417. It holds 14 reactions and 13 genes.
The model file names no subsystems; reactions are grouped by the subsystem or pathway that their identifiers have in BiGG, VMH, KEGG or MetaCyc, so a group may be only a fragment of its pathway.

1. acetyl-CoA:L-serine O-acetyltransferase (rxn00423_c0), EC 2.3.1.30
   Acetyl-CoA + L-Serine -> CoA + O-Acetyl-L-serine  (cytosol)
   Genes: MCX7658043.1

2. O3-acetyl-L-serine:hydrogen-sulfide 2-amino-2-carboxyethyltransferase (rxn00649_c0), EC 2.5.1.47, 2.5.1.65
   H2S + O-Acetyl-L-serine -> Acetate + L-Cysteine  (cytosol)
   Genes: MCX7658879.1

3. L-Cysteine:2-oxoglutarate aminotransferase (rxn00647_c0), EC 2.6.1.1, 2.6.1.3
   2-Oxoglutarate + L-Cysteine <-> Mercaptopyruvate + L-Glutamate  (cytosol)
   Genes: MCX7657277.1 or MCX7658034.1

4. O-Succinyl-L-homoserine succinate-lyase (adding cysteine) (rxn15395_c0), EC 2.5.1.48, 4.2.99.9
   L-Cysteine + O-Succinyl-L-homoserine <-> (2R)-2-azaniumyl-4-{[(2R)-2-azaniumyl-2-carboxylatoethyl]sulfanyl}butanoate + Succinate + H+  (cytosol)
   Genes: MCX7658533.1

5. L-cysteine:2-oxoglutarate aminotransferase (rxn15091_c0), EC 2.6.1.1
   2-Oxoglutarate + L-Cysteine -> D-Glutamate + Mercaptopyruvate  (cytosol)

6. O-acetyl-L-homoserine acetate-lyase (L-homocysteine forming) (rxn06078_c0)
   O-Acetyl-L-homoserine + H2S2O3 + trdrd -> Acetate + H+ + Sulfite + Homocysteine + trdox  (cytosol)
   Genes: MCX7658533.1

7. 5-Methyltetrahydropteroyltri-L-glutamate:L-homocysteine S-methyltransferase (rxn03052_c0), EC 2.1.1.14
   Homocysteine + 5-Methyltetrahydropteroyltri-L-glutamate <-> L-Methionine + Tetrahydropteroyltri-L-glutamate  (cytosol)
   Genes: MCX7658602.1 or MCX7658915.1

8. ATP:L-methionine S-adenosyltransferase (rxn00126_c0), EC 2.5.1.6
   H2O + ATP + L-Methionine -> Phosphate + PPi + S-Adenosyl-L-methionine + H+  (cytosol)
   Genes: MCX7658811.1 or MCX7657369.1

9. 5-Methyltetrahydrofolate:L-homocysteine S-methyltransferase (rxn00693_c0), EC 2.1.1.13
   Homocysteine + 5-Methyltetrahydrofolate <-> L-Methionine + Tetrahydrofolate  (cytosol)
   Genes: MCX7657315.1 or MCX7658164.1

10. O-acetyl-L-homoserine:hydrogen sulfide S-(3-amino-3-carboxypropyl)transferase (rxn00952_c0), EC 2.5.1.49, 4.2.99.10
   H2S + O-Acetyl-L-homoserine -> Acetate + Homocysteine  (cytosol)
   Genes: MCX7658533.1

11. S-Adenosylmethioninamine:putrescine 3-aminopropyltransferase (rxn01406_c0), EC 2.5.1.16
   S-Adenosylmethioninamine + Putrescine -> 5-Methylthioadenosine + H+ + Spermidine  (cytosol)
   Genes: MCX7658299.1

12. Succinyl-CoA:L-homoserine O-succinyltransferase (rxn01304_c0), EC 2.3.1.46
   Succinyl-CoA + L-Homoserine -> CoA + O-Succinyl-L-homoserine  (cytosol)
   Genes: MCX7658071.1

13. O4-succinyl-L-homoserine:hydrogen sulfide S-(3-amino-3-carboxypropyl)transferase (rxn05957_c0), EC 2.5.1.-, 2.5.1.48
   O-Succinyl-L-homoserine + H2S -> Succinate + Homocysteine  (cytosol)
   Genes: MCX7658533.1

14. S-Adenosyl-L-homocysteine hydrolase (rxn00141_c0), EC 3.3.1.1
   H2O + S-Adenosyl-homocysteine -> Homocysteine + Adenosine  (cytosol)

Genes: MCX7658043.1, MCX7658879.1, MCX7658533.1, MCX7658602.1, MCX7658915.1, MCX7658811.1, MCX7657369.1, MCX7657277.1, MCX7658034.1, MCX7657315.1, MCX7658164.1, MCX7658299.1, MCX7658071.1